Purine synthesis in Staphylococcus aureus subsp aureus VCU006
Subsystem of AGORA2 Staphylococcus aureus subsp aureus VCU006, a genome-scale metabolic model of Staphylococcus aureus subsp aureus VCU006, version 2.01. It holds 11 reactions and 11 genes.

1. adenylsuccinate lyase, EC 4.3.2.2
   N6-(1,2-Dicarboxyethyl)-AMP <-> AMP + Fumarate  (cytosol)
   Genes: SEVCU006_RS03565
   Rhea 16856; KEGG R01083; MetaNetX MNXR95493

2. adenylosuccinate lyase, EC 4.3.2.2
   (S)-2-[5-Amino-1-(5-phospho-D-ribosyl)imidazole-4-carboxamido]succinate <-> 5-Amino-1-(5-Phospho-D-ribosyl)imidazole-4-carboxamide + Fumarate  (cytosol)
   Genes: SEVCU006_RS03565
   MetaNetX MNXR95494

3. Phosphoribosylaminoimidazolecarboxamide Formyltransferase, EC 2.1.2.3
   10-Formyltetrahydrofolate + 5-Amino-1-(5-Phospho-D-ribosyl)imidazole-4-carboxamide <-> 5-Formamido-1-(5-phospho-D-ribosyl)imidazole-4-carboxamide + 5,6,7,8-Tetrahydrofolate  (cytosol)
   Genes: 904313.3.1255_12.peg
   Rhea 22195; KEGG R04560; MetaNetX MNXR95639

4. IMP Cyclohydrolase, EC 2.1.2.3, 3.5.4.10
   H2O + IMP <-> 5-Formamido-1-(5-phospho-D-ribosyl)imidazole-4-carboxamide  (cytosol)
   Genes: 904313.3.1255_12.peg
   Rhea 18448; KEGG R01127; MetaNetX MNXR100783

5. Glutamine Phosphoribosyldiphosphate Amidotransferase, EC 2.4.2.14
   L-glutamine + H2O + 5-Phospho-alpha-D-ribose 1-diphosphate -> L-glutamate + Diphosphate + 5-Phospho-beta-D-ribosylamine  (cytosol)
   Genes: 904313.3.1252.peg
   Rhea 14908; KEGG R01072; MetaNetX MNXR100287

6. phosphoribosylglycinamide synthetase, EC 6.3.4.13
   ATP + Glycine + 5-Phospho-beta-D-ribosylamine -> ADP + N1-(5-Phospho-D-ribosyl)glycinamide + H+ + phosphate  (cytosol)
   Genes: 904313.3.1256.peg
   MetaNetX MNXR69784

7. phosphoribosylglycinamide formyltransferase, irreversible, EC 2.1.2.2
   10-Formyltetrahydrofolate + N1-(5-Phospho-D-ribosyl)glycinamide -> N2-Formyl-N1-(5-phospho-D-ribosyl)glycinamide + H+ + 5,6,7,8-Tetrahydrofolate  (cytosol)
   Genes: 904313.3.1254_3.peg
   MetaNetX MNXR2551

8. Phosphoribosylformylglycinamidine Synthase, EC 6.3.5.3
   ATP + N2-Formyl-N1-(5-phospho-D-ribosyl)glycinamide + L-glutamine + H2O -> ADP + 2-(Formamido)-N1-(5-phospho-D-ribosyl)acetamidine + L-glutamate + H+ + phosphate  (cytosol)
   Genes: 904313.3.1249_7.peg or 904313.3.1250_6.peg or 904313.3.1251_5.peg
   MetaNetX MNXR103165

9. phosphoribosylaminoimidazole synthase, EC 6.3.3.1
   ATP + 2-(Formamido)-N1-(5-phospho-D-ribosyl)acetamidine -> ADP + 5-amino-1-(5-phospho-D-ribosyl)imidazole + 2 H+ + phosphate  (cytosol)
   Genes: 904313.3.1253_8.peg
   MetaNetX MNXR103157

10. Phosphoribosylaminoimidazole carboxylase, EC 4.1.1.21
   5-amino-1-(5-phospho-D-ribosyl)imidazole + ATP + Bicarbonate -> 5-amino-1-(5-phospho-D-ribosyl)imidazole-4-carboxylate + ADP + H+ + phosphate  (cytosol)
   Genes: 904313.3.1247_9.peg
   MetaNetX MNXR79878

11. phosphoribosylaminoimidazolesuccinocarboxamide synthase, EC 6.3.2.6
   5-amino-1-(5-phospho-D-ribosyl)imidazole-4-carboxylate + L-aspartate + ATP -> (S)-2-[5-Amino-1-(5-phospho-D-ribosyl)imidazole-4-carboxamido]succinate + ADP + H+ + phosphate  (cytosol)
   Genes: 904313.3.1248_10.peg
   MetaNetX MNXR103158